1155766.14 (emmamglass/PATHGENN): Riboflavin metabolism
Organism: Enterococcus faecium Aus0004
6 reactions and 14 genes.
The model file names no subsystems; reactions are grouped by the subsystem or pathway that their identifiers have in BiGG, VMH, KEGG or MetaCyc, so a group may be only a fragment of its pathway.
Gene identifiers with a prefix, such as erm:EYR00_04730, appear to be sequence matches in KEGG and can belong to other species.

1. 5-amino-6-(5-phosphoribitylamino)uracil phosphatase (rxn31834_c), EC 3.1.3.-, 3.1.3.104
   5-Amino-6--5-phosphoribitylaminouracil + H2O → 4--1-D-Ribitylamino-5-aminouracil + Phosphate  (cytosol)
   Genes: erm:EYR00_04730 or vhl:BME96_13595 or efc:EFAU004_02530 or ptl:AOT13_15145 or rpln:B1209_25990 or bmet:BMMGA3_09445 or efc:EFAU004_01297 or ble:BleG1_2559 or jeo:JMA_31950 or bsia:CWD84_02565

2. GTP 7,8-8,9-dihydrolase (diphosphate-forming) (rxn32287_c), EC 3.5.4.25
   3 H2O + GTP → 2,5-Diamino-6-(5'-phosphoribosylamino)-4-pyrimidineone + PPi + Formate + 3 H+  (cytosol)
   Genes: arn:CGK93_10245

3. Fmn Hydrolase (rxn38689_c), EC 3.1.3.-, 3.1.3.102, 3.1.3.2
   FMN + H2O → Riboflavin + Phosphate + H+  (cytosol)
   Genes: erm:EYR00_04730 or rpln:B1209_25990

4. ATP:riboflavin 5'-phosphotransferase (rxn32424_c), EC 2.7.1.26
   ATP + Riboflavin ⇌ ADP + FMN  (cytosol)
   Genes: efc:EFAU004_01710 or sbr:SY1_23010

5. ATP:FMN adenylyltransferase (rxn33129_c), EC 2.7.7.2
   ATP + FMN → FAD + PPi  (cytosol)
   Genes: efc:EFAU004_01710 or sbr:SY1_23010

6. CTP:riboflavin 5'-phosphotransferase (rxn14039_c), EC 2.7.1.161
   CTP + Riboflavin ⇌ FMN + CDP  (cytosol)
   Genes: ppac:PAP_07010

Genes: erm:EYR00_04730, vhl:BME96_13595, efc:EFAU004_02530, ptl:AOT13_15145, rpln:B1209_25990, bmet:BMMGA3_09445, efc:EFAU004_01297, ble:BleG1_2559, jeo:JMA_31950, bsia:CWD84_02565, efc:EFAU004_01710, sbr:SY1_23010, ppac:PAP_07010, arn:CGK93_10245